Glyoxylate and dicarboxylate metabolism in an organism or community that the file does not name
Subsystem of gapfilled_cpd00017_c0 (C-CoMP-STC/GEM-mit1002), a genome-scale metabolic model of an organism or community that the file does not name. It holds 14 reactions and 15 genes.
The model file names no subsystems; reactions are grouped by the subsystem or pathway that their identifiers have in BiGG, VMH, KEGG or MetaCyc, so a group may be only a fragment of its pathway.

- NAD + Glycerate ⇌ NADH + H+ + Tartronate semialdehyde in the cytosol. (R)-Glycerate:NAD+ oxidoreductase (EC 1.1.1.60), encoded by 1897.
- Hydroxypyruvate ⇌ Tartronate semialdehyde in the cytosol. hydroxypyruvate aldose-ketose-isomerase (EC 5.3.1.22), encoded by 354.
- NADP + Glycerate ⇌ NADPH + H+ + Tartronate semialdehyde in the cytosol. (R)-Glycerate:NADP+ oxidoreductase (EC 1.1.1.60), encoded by 1897.
- Isocitrate ⇌ Succinate + Glyoxalate in the cytosol. isocitrate glyoxylate-lyase (succinate-forming) (EC 4.1.3.1), encoded by 2733.
- 4-Hydroxy-2-oxoglutarate ⇌ Pyruvate + Glyoxalate in the cytosol. 4-hydroxy-2-oxoglutarate glyoxylate-lyase (pyruvate-forming) (EC 4.1.3.16, 4.1.3.42), encoded by (2320 or 2349) and (2320 or 2349).
- NAD + Glycolate ⇌ NADH + Glyoxalate + H+ in the cytosol. Glycolate:NAD+ oxidoreductase (EC 1.1.1.26, 1.1.1.29, 1.1.99.14), no gene assigned.
- NADP + Glycolate ⇌ NADPH + Glyoxalate + H+ in the cytosol. Glycolate:NADP+ oxidoreductase (EC 1.1.1.26, 1.1.1.79), no gene assigned.
- 2 H2O + O2 → 2 H2O2 in the cytosol. hydrogen-peroxide:hydrogen-peroxide oxidoreductase (EC 1.11.1.21, 1.11.1.6), encoded by 3418 or 447 or 2381 or 3236 or 2428.
- H2O + 10-Formyltetrahydrofolate → Formate + H+ + Tetrahydrofolate in the cytosol. 10-Formyltetrahydrofolate amidohydrolase (EC 3.5.1.10), encoded by 387.
- NAD + Formate → NADH + CO2 in the cytosol. Formate:NAD+ oxidoreductase (EC 1.17.1.9, 1.2.1.2), encoded by 1644.
- NAD + Glycine + Tetrahydrofolate ⇌ NADH + CO2 + NH3 + 5-10-Methylenetetrahydrofolate in the cytosol. glycine synthase (EC 1.4.4.2, 1.8.1.4, 2.1.2.10), no gene assigned.
- 2 L-Glutamate + 2 Oxidizedferredoxin ⇌ 2-Oxoglutarate + L-Glutamine + 2 H+ + 2 Reducedferredoxin in the cytosol. L-Glutamate:ferredoxin oxidoreductase (transaminating) (EC 1.4.7.1), encoded by 2045.
- H2O + 2-Phosphoglycolate → Phosphate + Glycolate in the cytosol. 2-Phosphoglycolate phosphohydrolase (EC 3.1.3.18), encoded by 2146 or 1657.
- H2O + NAD + Glycolaldehyde → NADH + 2 H+ + Glycolate in the cytosol. glycolaldehyde:NAD+ oxidoreductase (EC 1.2.1.21), no gene assigned.